One subsystem of Path2Models BMID000000141860, a genome-scale metabolic model of Acidovorax avenae (strain ATCC 19860 / DSM 7227 / JCM 20985 / NCPPB 1011): 16 reactions and 19 genes.
The model assigns no subsystems; reactions are grouped by the KEGG pathway of their KEGG reaction, so a group may be only a fragment of its pathway. Arrows are two-way because the pipeline did not curate directions.

reaction | equation | compartment | EC | gene rule | PMID
ATP:L-aspartate 4-phosphotransferase | ATP + L-aspartate(1-) <-> 4-phosphonato-L-aspartic acid(2-) + ADP | intracellular | 2.7.2.4 | ACAV_RS13905 [Acav_2806] | -
L-Aspartate-4-semialdehyde:NADP+ oxidoreductase (phosphorylating) | H(+) + 4-phosphonato-L-aspartic acid(2-) + NADPH <-> L-aspartate 4-semialdehyde + NADP(+) + phosphate | intracellular | 1.2.1.11 | asd [Acav_1234] | -
L-Homoserine:NAD+ oxidoreductase | H(+) + NADH(2-) + L-aspartate 4-semialdehyde <-> L-homoserine zwitterion + NAD(+) | intracellular | 1.1.1.3 | ACAV_RS00115 [Acav_0021] or ACAV_RS06140 [Acav_1256] | -
L-homoserine:NADP+ oxidoreductase | H(+) + L-aspartate 4-semialdehyde + NADPH <-> L-homoserine zwitterion + NADP(+) | intracellular | 1.1.1.3 | ACAV_RS00115 [Acav_0021] or ACAV_RS06140 [Acav_1256] | -
2,3,4,5-Tetrahydrodipicolinate:NADP+ oxidoreductase | H(+) + NADPH + (S)-2,3-dihydrodipicolinate <-> (S)-2,3,4,5-tetrahydrodipicolinate(2-) + NADP(+) | intracellular | 1.3.1.26 | dapB [Acav_4473] | -
2,3,4,5-Tetrahydrodipicolinate:NAD+ oxidoreductase | H(+) + NADH(2-) + (S)-2,3-dihydrodipicolinate <-> (S)-2,3,4,5-tetrahydrodipicolinate(2-) + NAD(+) | intracellular | 1.3.1.26 | dapB [Acav_4473] | -
Succinyl-CoA:2,3,4,5-tetrahydropyridine-2,6-dicarboxylate N-succinyltransferase | H2O + (S)-2,3,4,5-tetrahydrodipicolinate(2-) + succinyl-CoA(5-) <-> CoA + L-2-succinylamino-6-oxoheptanedioate(3-) | intracellular | 2.3.1.117 | dapD [Acav_2728] | -
N-Succinyl-L-2,6-diaminoheptanedioate:2-oxoglutarate amino-transferase | L-2-succinylamino-6-oxoheptanedioate(3-) + L-glutamate <-> N-(3-carboxylatopropionyl)-LL-2,6-diaminopimelate(2-) + 2-oxoglutarate | intracellular | 2.6.1.17 | dapC [Acav_2727] | -
L-2-aminoadipate:2-oxoglutarate aminotransferase | 2-oxoglutarate + L-2-aminoadipate <-> 2-oxoadipate(2-) + L-glutamate | intracellular | 2.6.1.39 | ACAV_RS21485 [Acav_4330] | -
N-Succinyl-LL-2,6-diaminoheptanedioate amidohydrolase | succinate(2-) + (2S,6S)-2,6-diaminopimelic acid dizwitterion <-> N-(3-carboxylatopropionyl)-LL-2,6-diaminopimelate(2-) + H2O | intracellular | 3.5.1.18 | dapE [Acav_2730] | -
L-aspartate-4-semialdehyde hydro-lyase [adding pyruvate and cyclizing; (2S,4S)-4-hydroxy-2,3,4,5-tetrahydrodipicolinate-forming] | pyruvate + L-aspartate 4-semialdehyde <-> H(+) + H2O + (4S)-4-hydroxy-2,3,4,5-tetrahydro-(2S)-dipicolinate | intracellular | 4.3.3.-, 4.3.3.7 | dapA [Acav_1261] or dapA [Acav_1353] or ACAV_RS07005 [Acav_1431] or ACAV_RS14345 [Acav_2893] or ACAV_RS23075 [Acav_4648] | -
UDP-N-acetylmuramoyl-L-alanyl-D-glutamyl-meso-2,6-diaminoheptanedioate:D-alanyl-D-alanine ligase(ADP-forming) | H(+) + UDP-N-acetylmuramoyl-L-alanyl-D-glutamyl-6-carboxy-L-lysyl-D-alanyl-D-alanine + ADP + phosphate <-> UDP-N-acetylmuramoyl-L-alanyl-D-gamma-glutamyl-meso-2,6-diaminoheptanedioate(4-) + ATP + D-alanyl-D-alanine | intracellular | 6.3.2.10, 6.3.2.15 | ACAV_RS03645 [Acav_0748] | -
UDP-N-acetylmuramoyl-L-alanyl-D-glutamate:(L)-meso-2,6-diaminoheptanedioate gamma-ligase (ADP-forming) | H(+) + UDP-N-acetylmuramoyl-L-alanyl-D-gamma-glutamyl-meso-2,6-diaminoheptanedioate(4-) + ADP + phosphate <-> ATP + meso-2,6-diaminopimelic acid dizwitterion + UDP-N-acetylmuramoyl-L-alanyl-D-glutamate(4-) | intracellular | 6.3.2.13 | ACAV_RS03640 [Acav_0747] | -
LL-2,6-Diaminoheptanedioate 2-epimerase | (2S,6S)-2,6-diaminopimelic acid dizwitterion <-> meso-2,6-diaminopimelic acid dizwitterion | intracellular | 5.1.1.7 | dapF [Acav_0730] | -
meso-2,6-diaminoheptanedioate carboxy-lyase (L-lysine-forming) | H(+) + meso-2,6-diaminopimelic acid dizwitterion <-> CO(2) + L-lysinium(1+) | intracellular | 4.1.1.20 | lysA [Acav_0963] | -
2-Hydroxybutane-1,2,4-tricarboxylate hydro-lyase | H2O + but-1-ene-1,2,4-tricarboxylate <-> (2R)-homocitrate | intracellular | 4.2.1.114, 4.2.1.36, 4.2.1.79 | ACAV_RS05675 [Acav_1161] or acnD [Acav_2474] | -

Subsystem: Lysine biosynthesis